Sulfur Metabolism (SMP0439156)

Organism: Bacteroides coprocola
Category: Metabolite Pathway / Metabolic
Propagated by homology from SMP0000939

Summary:
The sulfur metabolism pathway starts in three possible ways. The first is the uptake of sulfate through an active transport reaction via a sulfate transport system containing an ATP-binding protein which hydrolyses ATP. Sulfate is converted by the sulfate adenylyltransferase enzymatic complex to adenosine phosphosulfate through the addition of adenine from a molecule of ATP, along with one phosphate group. Adenosine phosphosulfate is further converted to phoaphoadenosine phosphosulfate through an ATP hydrolysis and dehydrogenation reaction by the adenylyl-sulfate kinase. Phoaphoadenosine phosphosulfate is finally dehydrogenated and converted to sulfite by phosphoadenosine phosphosulfate reductase. This reaction requires magnesium, and adenosine 3',5'-diphosphate is the bi-product. A thioredoxin is also oxidized. Sulfite can also be produced from the dehydrogenation of cyanide along with the conversion of thiosulfate to thiocyanate by the thiosulfate sulfurtransferase enzymatic complex. Sulfite next undergoes a series of reactions that lead to the production of pyruvic acid, which is a precursor for pathways such as gluconeogenesis. The first reaction in this series is the conversion of sulfite to hydrogen sulfide through hygrogenation and the deoxygenation of sulfite to form a water molecule. The reaction is catalyzed by the sulfite reductase [NADPH] flavoprotein alpha and beta components. Siroheme, 4Fe-4S, flavin mononucleotide, and FAD function as cofactors or prosthetic groups. Hydrogen sulfide next undergoes dehydrogenation in a reversible reaction to form L-Cysteine and acetic acid, via the cysteine synthase complex and the coenzyme pyridoxal 5'-phosphate. L-Cysteine is dehydrogenated and converted to 2-aminoacrylic acid (a bronsted acid) and hydrogen sulfide(which may be reused) by a larger enzymatic complex composed of cysteine synthase A/B, protein malY, cystathionine-β-lyase, and tryptophanase, along with the coenzyme pyridoxal 5'-phosphate. 2-aminoacrylic acid isomerizes to 2-iminopropanoate, which along with a water molecule and a hydrogen ion is lastly converted to pyruvic acid and ammonium in a spontaneous fashion. The second possible initial starting point for sulfur metabolism is the import of taurine(an alternate sulfur source) into the cytoplasm via the taurine ABC transporter complex. Taurine, oxoglutaric acid, and oxygen are converted to sulfite by the alpha-ketoglutarate-dependent taurine dioxygenase. Carbon dioxide, succinic acid, and aminoacetaldehyde are bi-products of this reaction. Sulfite next enters pyruvic acid synthesis as already described. The third variant of sulfur metabolism starts with the import of an alkyl sulfate into the cytoplasm via an aliphatic sulfonate ABC transporter complex which hydrolyses ATP. The alkyl sulfate is dehydrogenated and along with oxygen is converted to sulfite and an aldehyde by the FMNH2-dependent alkanesulfonate monooxygenase enzyme. Water and flavin mononucleotide(which is used in a subsequent reaction as a prosthetic group) are also produced. Sulfite is next converted to pyruvic acid by the process already described.